Mergem of iABA974 (mergem v1.1.0) (AzizBenA/iABA974_SoF1_GEM): Amino acid metabolism: Valine, Leucine and Isoleucine biosynthesis
Organism: an organism or community that the file does not name
3 reactions and 4 genes.
The model file names no subsystems; reactions are grouped by the subsystem or pathway that their identifiers have in BiGG, VMH, KEGG or MetaCyc, so a group may be only a fragment of its pathway.

- 2-(alpha-Hydroxyethyl)thiamine diphosphate + Pyruvate => (S)-2-Acetolactate + Thiamine diphosphate in the cytosol. Acetolactate synthase (step 2) (EC 2.2.1.6), encoded by AAFOLC_02020 or AAFOLC_08330 or AAFOLC_17610.
- (S)-2-Aceto-2-hydroxybutanoate => (R)-3-Hydroxy-3-methyl-2-oxopentanoate in the cytosol. Ketol-acid reductoisomerase (EC 1.1.1.86, 5.4.99.3), encoded by AAFOLC_08340.
- (R)-3-Hydroxy-3-methyl-2-oxopentanoate + H+ + Nicotinamide adenine dinucleotide phosphate - reduced => (R)-2,3-Dihydroxy-3-methylpentanoate + Nicotinamide adenine dinucleotide phosphate in the cytosol. Ketol-acid reductoisomerase, (R)-2,3-Dihydroxy-3-methylpentanoate forming (EC 1.1.1.86), encoded by AAFOLC_08340.